AGORA2 Bacteroides nov ERR2221375: Citric acid cycle
Organism: Bacteroides nov ERR2221375
16 reactions and 16 genes.

1. aconitase (half-reaction A, Citrate hydro-lyase), EC 4.2.1.3
   Citrate <-> cis-Aconitate + H2O  (cytosol)
   Genes: ERR2221375.contigs.RAST.CDS.1271 and unknown gene

2. aconitase (half-reaction B, Isocitrate hydro-lyase), EC 4.2.1.3
   cis-Aconitate + H2O <-> Isocitrate  (cytosol)
   Genes: ERR2221375.contigs.RAST.CDS.1271 and unknown gene

3. isocitrate dehydrogenase NAD, EC 1.1.1.41
   Isocitrate + NAD+ <-> 2-Oxoglutarate + CO2 + NADH  (cytosol)

4. isocitrate dehydrogenase (NADP), EC 1.1.1.42
   Isocitrate + NADP+ <-> 2-Oxoglutarate + CO2 + NADPH  (cytosol)

5. 2-oxoglutarate synthase (rev), EC 1.2.7.3
   CO2 + Reduced ferredoxin + Succinyl-CoA <-> 2-Oxoglutarate + CoA + Oxidized ferredoxin + H+  (cytosol)
   Genes: (ERR2221375.contigs.RAST.CDS.2142 or ERR2221375.contigs.RAST.CDS.2889) or ERR2221375.contigs.RAST.CDS.2892 or (ERR2221375.contigs.RAST.CDS.2143 or ERR2221375.contigs.RAST.CDS.2891) or ERR2221375.contigs.RAST.CDS.2888

6. Oxaloacetate synthase, reversible, EC 2.3.3.1, 2.3.3.3, 4.1.3.7
   Citrate + CoA + H+ <-> Acetyl-CoA + H2O + Oxaloacetate  (cytosol)
   Genes: ERR2221375.contigs.RAST.CDS.1269

7. Malate Dehydrogenase, EC 1.1.1.299, 1.1.1.37
   L-malate + NAD+ <-> H+ + NADH + Oxaloacetate  (cytosol)
   Genes: ERR2221375.contigs.RAST.CDS.657 or ERR2221375.contigs.RAST.CDS.4467

8. phosphoenolpyruvate carboxykinase, EC 4.1.1.49
   ATP + Oxaloacetate <-> ADP + CO2 + Phosphoenolpyruvate  (cytosol)

9. succinate dehyrdogenase, EC 1.3.99.1
   FADH2 + Ubiquinone-8 <-> FAD + Ubiquinol-8  (cytosol)
   Genes: ERR2221375.contigs.RAST.CDS.1676 and ERR2221375.contigs.RAST.CDS.1677

10. fumarate reductase, EC 1.3.99.1
   Fumarate + Menaquinol 8 -> Menaquinone 8 + Succinate  (cytosol)
   Genes: ERR2221375.contigs.RAST.CDS.1676 or (ERR2221375.contigs.RAST.CDS.1677 and ERR2221375.contigs.RAST.CDS.1676)

11. succinate dehydrogenase, EC 1.3.5.2
   FAD + Succinate <-> FADH2 + Fumarate  (cytosol)
   Genes: ERR2221375.contigs.RAST.CDS.1677 and unknown gene and ERR2221375.contigs.RAST.CDS.1676

12. fumarate reductase, EC 1.3.99.1
   2-Demethylmenaquinol 8 + Fumarate -> 2-Demethylmenaquinone 8 + Succinate  (cytosol)
   Genes: ERR2221375.contigs.RAST.CDS.1676 or (ERR2221375.contigs.RAST.CDS.1677 and ERR2221375.contigs.RAST.CDS.1676)

13. succinate dehydrogenase (irreversible), EC 1.3.5.2
   Ubiquinone-8 + Succinate -> Fumarate + Ubiquinol-8  (cytosol)
   Genes: ERR2221375.contigs.RAST.CDS.1676 or (ERR2221375.contigs.RAST.CDS.1677 and ERR2221375.contigs.RAST.CDS.1676)

14. fumarate reductase, EC 1.3.99.1
   Fumarate + Ubiquinol-8 -> Ubiquinone-8 + Succinate  (cytosol)

15. succinyl-CoA synthetase (ADP-forming), EC 6.2.1.5
   ATP + CoA + Succinate <-> ADP + phosphate + Succinyl-CoA  (cytosol)
   Genes: ERR2221375.contigs.RAST.CDS.405 and (ERR2221375.contigs.RAST.CDS.406 or ERR2221375.contigs.RAST.CDS.408)

16. Fumarase, EC 4.2.1.2
   Fumarate + H2O <-> L-malate  (cytosol)
   Genes: ERR2221375.contigs.RAST.CDS.1946

Genes: ERR2221375.contigs.RAST.CDS.1271, ERR2221375.contigs.RAST.CDS.1676, ERR2221375.contigs.RAST.CDS.1677, ERR2221375.contigs.RAST.CDS.1946, ERR2221375.contigs.RAST.CDS.657, ERR2221375.contigs.RAST.CDS.4467, ERR2221375.contigs.RAST.CDS.1269, ERR2221375.contigs.RAST.CDS.2142, ERR2221375.contigs.RAST.CDS.2889, ERR2221375.contigs.RAST.CDS.2892, ERR2221375.contigs.RAST.CDS.2143, ERR2221375.contigs.RAST.CDS.2891, ERR2221375.contigs.RAST.CDS.2888, ERR2221375.contigs.RAST.CDS.405, ERR2221375.contigs.RAST.CDS.406, ERR2221375.contigs.RAST.CDS.408